Path2Models BMID000000141523: Reactions with no subsystem (part 1 of 3)
Organism: Arcanobacterium haemolyticum (strain ATCC 9345 / DSM 20595 / NBRC 15585 / NCTC 8452 / 11018)
372 reactions and 247 genes.

1. citrate hydroxymutase (MNXR30608_i), EC 4.2.1.3
   isocitrate(3-) <-> citrate  (intracellular)
   Genes: Arch_0796

2. citrate oxaloacetate-lyase (forming acetate from the pro-S carboxymethyl group of citrate) (MNXR1171_i), EC 4.1.3.6
   citrate <-> acetate + oxaloacetate  (intracellular)
   Genes: Arch_1433

3. O3-acetyl-L-serine:thiosulfate 2-amino-2-carboxyethyltransferase (reducing, L-cysteine-forming) (MNXR15807_i), EC 2.5.1.47, 2.5.1.49, 4.2.99.8
   H(+) + thioredoxin + trioxidosulfanidosulfate(1-) + O-acetyl-L-serine zwitterion <-> thioredoxin disulfide + acetate + L-cysteine zwitterion + HSO(3)(-)  (intracellular)
   Genes: Arch_0477

4. O3-Acetyl-L-serine acetate-lyase (adding hydrogen sulfide) (MNXR15376_i), EC 2.5.1.47
   2 H(+) + acetate + L-selenocysteine zwitterion <-> H(+) + O-acetyl-L-serine zwitterion + hydrogen selenide  (intracellular)
   Genes: MetaCyc_GI54_495_MONOMER

5. MNXR24160_i, EC 2.8.1.7
   L-cysteine zwitterion + an L-cysteine desulfurase <-> L-alanine zwitterion + an [L-cysteine desulfurase]-S-sulfanyl-L-cysteine  (intracellular)
   Genes: MetaCyc_GI54_967_MONOMER

6. MNXR22265_i
   AMP + an L-cysteine desulfurase + a thiocarboxy-adenylated-[ThiS-Protein] <-> an [L-cysteine desulfurase]-S-sulfanyl-L-cysteine + a carboxy-adenylated-[ThiS sulfur-carrier protein]  (intracellular)

7. MNXR22178_i, EC 2.8.1.11
   a carboxy-adenylated small subunit of molybdopterin synthase + an [L-cysteine desulfurase]-S-sulfanyl-L-cysteine <-> a thiocarboxylated small subunit of molybdopterin synthase + AMP + an L-cysteine desulfurase  (intracellular)

8. MNXR63500_i, EC 2.8.1.12
   2 a small subunit of molybdopterin synthase + molybdopterin(3-) <-> 2 a thiocarboxylated small subunit of molybdopterin synthase + precursor Z + H2O  (intracellular)
   Genes: MetaCyc_GI54_1292_MONOMER

9. MNXR9544_i, EC 4.1.99.18
   diphosphate(3-) + precursor Z <-> GTP  (intracellular)
   Genes: MetaCyc_GI54_1294_MONOMER

10. MNXR24017_i, EC 2.7.7.73
   diphosphate(3-) + a carboxy-adenylated-[ThiS sulfur-carrier protein] <-> a ThiS sulfur-carrier protein + ATP  (intracellular)

11. MNXR24802_i, EC 2.8.1.10
   2-iminoacetate + 1-deoxy-D-xylulose 5-phosphate(2-) + a thiocarboxy-adenylated-[ThiS-Protein] <-> a ThiS sulfur-carrier protein + 2 H2O + (R,Z)- 2-(2-carboxy-4-methylthiazol-5(2H)-ylidene)ethyl phosphate  (intracellular)

12. MNXR62641_i, EC 2.5.1.3
   2 H(+) + 2-Methyl-4-amino-5-hydroxymethylpyrimidine diphosphate + (R,Z)- 2-(2-carboxy-4-methylthiazol-5(2H)-ylidene)ethyl phosphate <-> diphosphate(3-) + CO(2) + thiamine(1+) monophosphate(2-)  (intracellular)
   Genes: MetaCyc_GI54_1322_MONOMER

13. pyruvate:NAD+ 2-oxidoreductase (CoA-acetylating) (MNXR4132_i), EC 1.2.1.-, 1.2.1.51, 1.2.4.1, 1.8.1.4, 2.3.1.12
   CoA + pyruvate + NAD(+) <-> NADH(2-) + CO(2) + acetyl-CoA(4-)  (intracellular)
   Genes: Arch_0430 or Arch_0718 or Arch_0736 or MetaCyc_GI54_741_MONOMER

14. MNXR61995_i, EC 2.3.1.16
   CoA + 3-oxo-fatty acyl-CoA(4-) <-> acetyl-CoA(4-) + a 2,3,4-saturated fatty acyl CoA  (intracellular)

15. MNXR61858_i, EC 6.2.1.3
   diphosphate(3-) + AMP + a 2,3,4-saturated fatty acyl CoA <-> CoA + ATP + a 2,3,4-saturated fatty acid  (intracellular)
   Genes: MetaCyc_GI54_680_MONOMER

16. MNXR64197_i, EC 3.1.2.2
   H2O + a 2,3,4-saturated fatty acyl CoA <-> H(+) + CoA + a 2,3,4-saturated fatty acid  (intracellular)

17. MNXR61857_i, EC 1.3.8.-
   an oxidized electron-transfer flavoprotein + a 2,3,4-saturated fatty acyl CoA <-> a reduced electron-transfer flavoprotein + a trans-2-enoyl-CoA  (intracellular)
   Genes: MetaCyc_GI54_1406_MONOMER

18. MNXR63112_i, EC 1.3.8.7
   an oxidized electron-transfer flavoprotein + decanoyl-CoA <-> a reduced electron-transfer flavoprotein + trans-dec-2-enoyl-CoA  (intracellular)
   Genes: MetaCyc_GI54_1406_MONOMER

19. MNXR62459_i, EC 1.3.8.7
   an oxidized electron-transfer flavoprotein + a medium-chain 2,3,4-saturated fatty acyl CoA <-> a reduced electron-transfer flavoprotein + a medium-chain trans-2,3-dehydroacyl-CoA  (intracellular)
   Genes: MetaCyc_GI54_1406_MONOMER

20. MNXR61470_i, EC 1.5.5.1
   a reduced electron-transfer flavoprotein + L-glutamine residue <-> an ubiquinol + an oxidized electron-transfer flavoprotein  (intracellular)
   Genes: MetaCyc_GI54_608_MONOMER or MetaCyc_GI54_1397_MONOMER

21. MNXR63906_i, EC 1.10.3.-
   4 H(+) + 2 H2O + 2 L-glutamine residue <-> 4 H(+) + 2 an ubiquinol + dioxygen  (intracellular)
   Genes: MetaCyc_GI54_1112_MONOMER or MetaCyc_GI54_1113_MONOMER

22. MNXR62587_i, EC 1.10.3.10, 1.10.3.11
   5 H(+) + 2 H2O + 2 L-glutamine residue <-> 5 H(+) + 2 an ubiquinol + dioxygen  (intracellular)
   Genes: MetaCyc_GI54_1112_MONOMER or MetaCyc_GI54_1113_MONOMER

23. MNXR62045_i, EC 1.6.5.3
   5 H(+) + NADH(2-) + L-glutamine residue <-> 4 H(+) + an ubiquinol + NAD(+)  (intracellular)
   Genes: MetaCyc_GI54_302_MONOMER or MetaCyc_GI54_311_MONOMER or MetaCyc_GI54_312_MONOMER or MetaCyc_GI54_313_MONOMER or MetaCyc_GI54_314_MONOMER or MetaCyc_GI54_315_MONOMER

24. MNXR63948_i, EC 1.3.5.2, 1.3.99.11
   (S)-dihydroorotate + L-glutamine residue <-> an ubiquinol + orotate  (intracellular)
   Genes: MetaCyc_GI54_1059_MONOMER

25. MNXR63912_i, EC 1.6.5.3, 1.6.5.9
   H(+) + NADH(2-) + L-glutamine residue <-> an ubiquinol + NAD(+)  (intracellular)
   Genes: MetaCyc_GI54_302_MONOMER or MetaCyc_GI54_311_MONOMER

26. MNXR64189_i, EC 1.3.5.1
   succinate(2-) + L-glutamine residue <-> an ubiquinol + fumarate(2-)  (intracellular)
   Genes: MetaCyc_GI54_1373_MONOMER

27. MNXR63900_i, EC 1.1.5.3
   L-glutamine residue + sn-glycerol 3-phosphate(2-) <-> an ubiquinol + glycerone phosphate  (intracellular)
   Genes: MetaCyc_GI54_274_MONOMER or MetaCyc_GI54_275_MONOMER or MetaCyc_GI54_276_MONOMER

28. MNXR61449_i, EC 1.10.2.2
   2 a reduced c-type cytochrome + L-glutamine residue <-> an ubiquinol + 2 ferricytochrome c  (intracellular)

29. MNXR61999_i, EC 1.1.2.3
   (S)-lactate + 2 ferricytochrome c <-> 2 a reduced c-type cytochrome + pyruvate  (intracellular)
   Genes: MetaCyc_GI54_1500_MONOMER

30. MNXR61471_i, EC 1.7.2.2
   7 H(+) + nitrite + 6 a reduced c-type cytochrome <-> NH4(+) + 2 H2O + 6 ferricytochrome c  (intracellular)
   Genes: MetaCyc_GI54_1524_MONOMER

31. MNXR61914_i, EC 1.9.3.1
   2 H2O + 4 ferricytochrome c <-> 4 a reduced c-type cytochrome + dioxygen  (intracellular)

32. MNXR22215_i
   2 Fe(2+) + 2 dioxygen <-> 2 Fe(3+) + 2 superoxide  (intracellular)

33. MNXR62621_i
   H(+) + Fe(2+) + hydrogen peroxide <-> Fe(3+) + H2O + hydroxyl  (intracellular)

34. MNXR62372_i
   H(+) + 8-oxo-dGTP <-> dGTP(3-) + hydroxyl  (intracellular)

35. MNXR62371_i
   H(+) + 8-oxo-GTP <-> GTP + hydroxyl  (intracellular)

36. MNXR24366_i
   H2O + dGTP(3-) + an oxidized flavodoxin <-> a reduced flavodoxin + GTP  (intracellular)

37. MNXR49917_i, EC 1.97.1.4
   S-adenosyl-L-methionine + a reduced flavodoxin + a [formate C acetyltransferase]-glycine <-> a [formate C acetyltransferase]-glycin -2-yl radical + a flavodoxin semiquinone + 5'-deoxyadenosine + L-methionine zwitterion  (intracellular)
   Genes: MetaCyc_GI54_446_MONOMER

38. MNXR57577_i, EC 4.1.99.17
   3 H(+) + 5'-deoxyadenosine + formate + L-methionine zwitterion + 4-amino-2-methyl-5-phosphonatomethylpyrimidine(2-) + carbon monoxide <-> S-adenosyl-L-methionine + 5-amino-1-(5-phosphonato-D-ribosyl)imidazol-3-ium  (intracellular)

39. MNXR57541_i, EC 2.1.1.221
   H(+) + S-adenosyl-L-homocysteine + N1-methylguanine9 in tRNA <-> guanine9 in tRNA + S-adenosyl-L-methionine  (intracellular)
   Genes: MetaCyc_GI54_592_MONOMER

40. MNXR57540_i, EC 2.1.1.228
   H(+) + S-adenosyl-L-homocysteine + N1-methylguanine37 in tRNA <-> guanine37 in tRNA + S-adenosyl-L-methionine  (intracellular)
   Genes: MetaCyc_GI54_592_MONOMER

41. MNXR20781_i, EC 1.97.1.-
   S-adenosyl-L-methionine + an inactive ribonucleoside triphosphate reductase <-> an active ribonucleoside triphosphate reductase + 5'-deoxyadenosine + L-methionine zwitterion  (intracellular)
   Genes: MetaCyc_GI54_1766_MONOMER

42. MNXR63990_i, EC 2.8.1.8
   2 5'-deoxyadenosine + 2 L-methionine zwitterion + a [lipoyl-carrier protein] N6-lipoyl-L-lysine <-> 2 S-adenosyl-L-methionine + a [lipoyl-carrier protein] N6-octanoyl-L-lysine + 2 hydrogen sulfide  (intracellular)
   Genes: MetaCyc_GI54_1493_MONOMER

43. MNXR62756_i, EC 2.3.1.-
   a [glycine-cleavage complex H protein] N6-octanoyl-L-lysine + lipoylprotein <-> a [lipoyl-carrier protein] N6-octanoyl-L-lysine + glycine cleavage system lipoyl carrier  (intracellular)

44. MNXR63877_i
   ATP + octanoate + lipoylprotein <-> diphosphate(3-) + AMP + a [lipoyl-carrier protein] N6-octanoyl-L-lysine  (intracellular)

45. MNXR63989_i, EC 2.3.1.181
   an octanoyl-[acp] + lipoylprotein <-> a [lipoyl-carrier protein] N6-octanoyl-L-lysine + holo-[acyl-carrier protein]  (intracellular)
   Genes: MetaCyc_GI54_1492_MONOMER

46. MNXR62757_i, EC 2.3.1.181
   holo-[acyl-carrier protein] + a [glycine-cleavage complex H protein] N6-octanoyl-L-lysine <-> an octanoyl-[acp] + glycine cleavage system lipoyl carrier  (intracellular)
   Genes: MetaCyc_GI54_1492_MONOMER

47. MNXR37201_i, EC 2.3.1.-
   holo-[acyl-carrier protein] + Kdo2-lipid A(6-) <-> (KDO)2-(lauroyl)-lipid IVA + a myristoyl-[acp]  (intracellular)
   Genes: MetaCyc_GI54_846_MONOMER

48. MNXR62640_i, EC 2.5.1.3
   2 H(+) + 2-Methyl-4-amino-5-hydroxymethylpyrimidine diphosphate + 2-(2-carboxy-4-methylthiazol-5-yl)ethyl phosphate <-> diphosphate(3-) + CO(2) + thiamine(1+) monophosphate(2-)  (intracellular)
   Genes: MetaCyc_GI54_1322_MONOMER

49. 2-Oxoglutarate dehydrogenase complex (MNXR595_i), EC 1.2.1.52, 1.2.4.2, 1.8.1.4, 2.3.1.61
   CoA + 2-oxoglutarate + NAD(+) <-> NADH(2-) + CO(2) + succinyl-CoA(5-)  (intracellular)
   Genes: Arch_0346 or Arch_0735 or Arch_0736

50. 2-oxoglutarate:[dihydrolipoyllysine-residue succinyltransferase]-lipoyllysine 2-oxidoreductase (decarboxylating, acceptor-succinylating) (MNXR48458_i), EC 1.2.4.2
   2 H(+) + 2-oxoglutarate + Enzyme N6-(lipoyl)lysine <-> CO(2) + [Dihydrolipoyllysine-residue succinyltransferase] S-succinyldihydrolipoyllysine  (intracellular)
   Genes: Arch_0346 or Arch_0735 or Arch_0736

51. R03758 (MNXR731_i), EC 1.1.1.103
   2 H(+) + L-2-amino-3-oxobutanoate <-> ammonioacetone + CO(2)  (intracellular)

52. MNXR62231_i
   2-Hydroxymuconate semialdehyde + CO(2) <-> H(+) + H(+) + 2-hydroxy-5-carboxymuconate-6-semialdehyde  (intracellular)

53. MNXR21085_i
   H(+) + 2-hydroxy-5-carboxymuconate-6-semialdehyde <-> 3,4-dihydroxybenzoate + dioxygen  (intracellular)

54. MNXR63996_i
   2 H(+) + NADH(2-) + actinorhodin intermediate + dioxygen + flavin mononucleotide <-> actinorhodin + FMNH2 + NAD(+)  (intracellular)

55. MNXR61625_i
   CoA + 2-oxoglutarate + NAD(+) <-> NADH(2-) + CO(2) + succinyl-CoA  (intracellular)
   Genes: MetaCyc_GI54_355_MONOMER

56. MNXR64187_i, EC 6.2.1.5
   ADP + phosphate + succinyl-CoA <-> CoA + succinate(2-) + ATP  (intracellular)
   Genes: MetaCyc_GI54_1338_MONOMER or MetaCyc_GI54_1339_MONOMER

57. succinate:acceptor oxidoreductase (MNXR56677_i), EC 1.3.99.1
   AH2 + fumarate(2-) <-> succinate(2-) + an oxidized electron acceptor  (intracellular)
   Genes: Arch_1330 or Arch_1331 or Arch_1332 or MetaCyc_GI54_1373_MONOMER or MetaCyc_GI54_1374_MONOMER

58. MNXR62255_i
   2 H(+) + ascorbate + an oxidized electron acceptor <-> AH2 + Ascorbate radical  (intracellular)

59. MNXR62455_i
   AH2 + 3-(cyclohexa-1,3-dien-1-yl)-2-oxopropanoate <-> an oxidized electron acceptor + 3-[(1S)-cyclohex-3-en-1-yl)]-2-oxopropanoate  (intracellular)

60. MNXR62454_i
   AH2 + prephenate <-> dehydroprephenate + an oxidized electron acceptor  (intracellular)

61. MNXR21674_i
   H(+) + dehydroprephenate <-> CO(2) + H2O + 3-(cyclohexa-1,3-dien-1-yl)-2-oxopropanoate  (intracellular)

62. MNXR63219_i
   H(+) + a 2(R)-hydroperoxy fatty acid <-> CO(2) + H2O + fatty aldehyde  (intracellular)

63. MNXR62457_i
   H(+) + 2 CoA + CO(2) + salinosporamide A <-> chloroethylmalonyl-CoA + L-3-cyclohex-2'-enylalanine + acetyl-CoA(4-)  (intracellular)

64. MNXR21672_i, EC 1.1.1.-
   NADH(2-) + 4-chloro-crotonyl-CoA + CO(2) <-> chloroethylmalonyl-CoA + NAD(+)  (intracellular)

65. MNXR62107_i, EC 1.8.1.-
   H2O + NAD(+) + a primary alcohol <-> H(+) + NADH(2-) + alkyl hydroperoxide  (intracellular)
   Genes: MetaCyc_GI54_1365_MONOMER or MetaCyc_GI54_1819_MONOMER

66. MNXR61450_i, EC 1.11.1.15
   [protein]-disulfide + H2O + a primary alcohol <-> alkyl hydroperoxide + 2 peptidyl-cysteine  (intracellular)
   Genes: MetaCyc_GI54_1366_MONOMER

67. MNXR63926_i, EC 1.11.1.15
   thioredoxin + alkyl hydroperoxide <-> thioredoxin disulfide + H2O + a primary alcohol  (intracellular)
   Genes: MetaCyc_GI54_1366_MONOMER

68. alpha-L-fucoside fucohydrolase (MNXR56524_i), EC 3.2.1.51
   H2O + alpha-L-fucoside <-> L-fucose + a primary alcohol  (intracellular)
   Genes: MetaCyc_GI54_59_MONOMER

69. MNXR61891_i, EC 3.2.1.31
   acceptor beta-D-glucuronoside + H2O <-> a primary alcohol + D-glucuronate  (intracellular)
   Genes: MetaCyc_GI54_1335_MONOMER

70. Glycerophosphodiester glycerophosphohydrolase (MNXR59196_i), EC 3.1.4.46
   H2O + glycerol 1-phosphodiester <-> H(+) + sn-glycerol 3-phosphate(2-) + a primary alcohol  (intracellular)
   Genes: MetaCyc_GI54_62_MONOMER or MetaCyc_GI54_359_MONOMER

71. MNXR55516_i, EC 1.1.5.3, 1.1.99.5
   Ubiquinone-8 + sn-glycerol 3-phosphate(2-) <-> ubiquinol-8 + glycerone phosphate  (intracellular)
   Genes: MetaCyc_GI54_274_MONOMER or MetaCyc_GI54_275_MONOMER or MetaCyc_GI54_276_MONOMER

72. Phosphoenolpyruvate:glycerone phosphotransferase (MNXR1539_i), EC 2.7.1.121
   pyruvate + glycerone phosphate <-> glycerone + phosphoenolpyruvate  (intracellular)
   Genes: MetaCyc_GI54_577_MONOMER

73. MNXR6776_i, EC 4.1.1.31
   oxaloacetate + phosphate <-> bicarbonate + phosphoenolpyruvate  (intracellular)

74. R07641 (MNXR1067_i), EC 6.3.4.16, 6.3.5.5
   2 H(+) + carbamoyl phosphate(2-) + 2 ADP + phosphate <-> NH4(+) + 2 ATP + bicarbonate  (intracellular)
   Genes: MetaCyc_GI54_1061_MONOMER

75. MNXR61460_i, EC 1.2.1.27
   H(+) + NADH(2-) + bicarbonate + propanoyl-CoA <-> CoA + H2O + 2-methyl-3-oxopropanoate + NAD(+)  (intracellular)
   Genes: MetaCyc_GI54_51_MONOMER

76. MNXR61444_i, EC 1.1.1.211, 1.1.1.35
   H(+) + NADH(2-) + 3-oxo-fatty acyl-CoA(4-) <-> a (3S)-3-hydroxyacyl-CoA + NAD(+)  (intracellular)

77. MNXR20333_i, EC 4.2.1.17, 4.2.1.74
   H2O + a trans-2-enoyl-CoA <-> a (3S)-3-hydroxyacyl-CoA  (intracellular)
   Genes: MetaCyc_GI54_294_MONOMER

78. MNXR20609_i, EC 5.1.2.3
   a (3R)-3-hydroxyacyl-CoA <-> a (3S)-3-hydroxyacyl-CoA  (intracellular)

79. MNXR21665_i
   H(+) + NADH(2-) + 5-chloro-5-deoxy-D-ribono-γ-lactone <-> 5-chloro-5-deoxy-D-ribose + NAD(+)  (intracellular)

80. MNXR21668_i, EC 3.1.3.-
   5-chloro-5-deoxy-D-ribose + phosphate <-> 5-chloro-5-deoxyribose 1-phosphate + H2O  (intracellular)

81. MNXR21667_i, EC 2.4.2.1
   5'-chloro-5'-deoxyadenosine + phosphate <-> 5-chloro-5-deoxyribose 1-phosphate + adenine  (intracellular)
   Genes: MetaCyc_GI54_1305_MONOMER

82. MNXR24120_i, EC 2.4.99.17
   2 H(+) + an epoxyqueuosine34 in tRNA + adenine + L-methionine zwitterion <-> a 7-aminomethyl-7-deazaguanosine34 in tRNA + S-adenosyl-L-methionine  (intracellular)

83. MNXR63854_i, EC 2.4.2.29
   7-ammoniomethyl-7-deazaguanine + a guanine34 in tRNA <-> a 7-aminomethyl-7-deazaguanosine34 in tRNA + guanine  (intracellular)
   Genes: MetaCyc_GI54_1851_MONOMER

84. MNXR62085_i, EC 2.4.2.29
   H(+) + queuine + a guanine34 in tRNA <-> guanine + queuosine at position 34 of a tRNA  (intracellular)
   Genes: MetaCyc_GI54_1851_MONOMER

85. MNXR49556_i
   an epoxyqueuosine34 in tRNA <-> queuosine at position 34 of a tRNA  (intracellular)

86. S-adenosyl-L-methionine:chloride adenosyltransferase (MNXR9234_i), EC 2.5.1.94
   5'-chloro-5'-deoxyadenosine + L-methionine zwitterion <-> S-adenosyl-L-methionine + Cl(-)  (intracellular)

87. MNXR37816_i, EC 2.1.1.131
   H(+) + S-adenosyl-L-methionine + cobalt-precorrin-3 <-> S-adenosyl-L-homocysteine + cobalt-precorrin-4  (intracellular)
   Genes: MetaCyc_GI54_1650_MONOMER

88. R02961 (MNXR19359_i), EC 2.1.1.72
   H(+) + DNA-6-Methyl-Amino-Purines + S-adenosyl-L-homocysteine <-> DNA-Adenines + S-adenosyl-L-methionine  (intracellular)
   Genes: MetaCyc_GI54_1634_MONOMER or MetaCyc_GI54_522_MONOMER or MetaCyc_GI54_805_MONOMER

89. MNXR24845_i, EC 2.1.1.33
   S-adenosyl-L-homocysteine + N7-methylguanine46 in tRNA <-> guanine46 in tRNA + S-adenosyl-L-methionine  (intracellular)
   Genes: MetaCyc_GI54_1024_MONOMER

90. MNXR710_i, EC 2.1.1.163
   H(+) + S-adenosyl-L-homocysteine + menaquinol-8 <-> S-adenosyl-L-methionine + 2-demethylmenaquinol-8  (intracellular)
   Genes: MetaCyc_GI54_300_MONOMER

91. MNXR55224_i, EC 2.5.1.74
   H(+) + 1,4-dihydroxy-2-naphthoate + all-trans-Octaprenyl diphosphate <-> diphosphate(3-) + CO(2) + 2-demethylmenaquinol-8  (intracellular)
   Genes: MetaCyc_GI54_292_MONOMER

92. MNXR62453_i, EC 4.1.1.-
   CoA + oxidized ferredoxin + 5-chloro-4-hydroxy-2-oxopentanoate <-> 4-chloro-3-hydroxybutyryl-CoA + CO(2) + reduced ferredoxin  (intracellular)

93. MNXR21671_i, EC 4.2.1.-
   4-chloro-3-hydroxybutyryl-CoA <-> 4-chloro-crotonyl-CoA + H2O  (intracellular)

94. MNXR63992_i, EC 2.3.1.-
   8 CoA + 8 CO(2) + octaketide <-> a polyketide synthase containing an [acp] domain + 8 malonyl-CoA  (intracellular)

95. MNXR24383_i, EC 4.-.-.-
   H2O + a polyketide synthase containing an [acp] domain + 4-(3'-acetyl-5'-hydroxy-4'-oxo-1',4'-dihydronapthalen-2'-yl)-3-oxobutanoate <-> a (3'-hydroxy-2'-(3''-oxobutanoyl)phenyl)-3,5-dioxohexanethioate-[PKS-acp]  (intracellular)

96. MNXR24382_i, EC 4.2.1.-
   a (1',5'-dihydroxy-3'-oxo-2'-(3''-oxobutanoyl)cyclohexyl)-3,5-dioxohexanethioate-[PKS-acp] <-> a (3'-hydroxy-2'-(3''-oxobutanoyl)phenyl)-3,5-dioxohexanethioate-[PKS-acp] + 2 H2O  (intracellular)

97. MNXR62608_i, EC 4.1.1.32
   CO(2) + phosphoenolpyruvate + IDP <-> ITP(3-) + oxaloacetate  (intracellular)
   Genes: MetaCyc_GI54_204_MONOMER

98. R09094 (MNXR55423_i)
   H(+) + formate <-> CO(2) + H2  (intracellular)
   Genes: MetaCyc_GI54_1299_MONOMER

99. MNXR24112_i, EC 1.2.4.1
   H(+) + pyruvate + a [pyruvate dehydrogenase E2 protein] N6-lipoyl-L-lysine <-> CO(2) + a [pyruvate dehydrogenase E2 protein] N6-S-acetyldihydrolipoyl-L-lysine  (intracellular)
   Genes: MetaCyc_GI54_741_MONOMER

100. MNXR62612_i
   Thiamine diphosphate + a [pyruvate dehydrogenase E2 protein] N6-S-acetyldihydrolipoyl-L-lysine <-> a [pyruvate dehydrogenase E2 protein] N6-lipoyl-L-lysine + 2-Hydroxyethyl-ThPP  (intracellular)
   Genes: MetaCyc_GI54_741_MONOMER

101. MNXR24110_i, EC 1.8.1.4
   H(+) + NADH(2-) + a [pyruvate dehydrogenase E2 protein] N6-lipoyl-L-lysine <-> a [pyruvate dehydrogenase E2 protein] N6-dihydrolipoyl-L-lysine + NAD(+)  (intracellular)

102. MNXR24111_i, EC 2.3.1.12
   CoA + a [pyruvate dehydrogenase E2 protein] N6-S-acetyldihydrolipoyl-L-lysine <-> a [pyruvate dehydrogenase E2 protein] N6-dihydrolipoyl-L-lysine + acetyl-CoA(4-)  (intracellular)

103. MNXR37180_i, EC 2.3.1.79
   CoA + 1-O-acetylmaltose <-> acetyl-CoA(4-) + beta-maltose  (intracellular)
   Genes: MetaCyc_GI54_1324_MONOMER

104. MNXR62566_i, EC 2.4.1.25
   linear maltodextrin + alpha-D-glucose <-> linear maltodextrin + beta-maltose  (intracellular)
   Genes: MetaCyc_GI54_487_MONOMER

105. 1,4-alpha-D-Glucan:orthophosphate alpha-D-glucosyltransferase (MNXR59286_i), EC 2.4.1.1
   linear maltodextrin + phosphate <-> linear maltodextrin + alpha-D-glucose 1-phosphate(2-)  (intracellular)
   Genes: MetaCyc_GI54_398_MONOMER

106. MNXR61837_i, EC 5.4.99.15
   linear maltodextrin <-> a maltooligosyl-trehalose  (intracellular)
   Genes: MetaCyc_GI54_826_MONOMER

107. MNXR61690_i, EC 3.2.1.141
   alpha,alpha-trehalose + linear maltodextrin <-> a maltooligosyl-trehalose  (intracellular)
   Genes: MetaCyc_GI54_387_MONOMER or MetaCyc_GI54_396_MONOMER or MetaCyc_GI54_825_MONOMER or MetaCyc_GI54_1333_MONOMER

108. MNXR62565_i, EC 3.2.1.-
   starch + H2O <-> D-glucopyranose + linear maltodextrin + beta-maltose  (intracellular)
   Genes: MetaCyc_GI54_387_MONOMER or MetaCyc_GI54_396_MONOMER or MetaCyc_GI54_1333_MONOMER

109. MNXR63227_i, EC 3.2.1.68
   H2O + glycogen <-> linear maltodextrin  (intracellular)
   Genes: MetaCyc_GI54_827_MONOMER

110. MNXR36980_i, EC 5.4.99.16
   alpha,alpha-trehalose <-> beta-maltose  (intracellular)
   Genes: MetaCyc_GI54_395_MONOMER

111. MNXR61672_i, EC 3.2.1.1
   starch + H2O <-> glucose + beta-maltose  (intracellular)
   Genes: MetaCyc_GI54_387_MONOMER or MetaCyc_GI54_396_MONOMER or MetaCyc_GI54_1333_MONOMER

112. MNXR39720_i, EC 3.2.1.20
   H2O + alpha-maltotriose <-> beta-maltose + alpha-D-glucose  (intracellular)

113. MNXR39730_i, EC 2.4.1.25
   beta-D-glucose + alpha-maltotetraose <-> alpha-maltotriose + beta-maltose  (intracellular)
   Genes: MetaCyc_GI54_487_MONOMER

114. MNXR39737_i, EC 2.4.1.1
   alpha-maltotriose + alpha-D-glucose 1-phosphate(2-) <-> alpha-maltotetraose + phosphate  (intracellular)
   Genes: MetaCyc_GI54_398_MONOMER

115. MNXR37145_i, EC 2.4.1.1
   alpha-maltotetraose + alpha-D-glucose 1-phosphate(2-) <-> glycogen + phosphate  (intracellular)
   Genes: MetaCyc_GI54_398_MONOMER

116. MNXR61973_i, EC 2.4.1.1
   limit dextrin + alpha-D-glucose 1-phosphate(2-) <-> glycogen + phosphate  (intracellular)
   Genes: MetaCyc_GI54_398_MONOMER

117. MNXR61970_i, EC 2.4.1.18
   alpha-D-glucose <-> glycogen  (intracellular)
   Genes: MetaCyc_GI54_393_MONOMER

118. MNXR22897_i, EC 2.4.1.18
   glycogen <-> a glucosylated glycogenin  (intracellular)

119. MNXR63367_i, EC 2.4.1.11
   a glucosylated glycogenin + UDP <-> a glucosylated glycogenin + UDP-D-glucose(2-)  (intracellular)
   Genes: MetaCyc_GI54_961_MONOMER

120. MNXR63884_i, EC 3.2.1.33
   H2O + limit dextrin <-> alpha-maltotetraose + a debranched limit dextrin  (intracellular)
   Genes: MetaCyc_GI54_827_MONOMER

121. MNXR37839_i, EC 2.4.1.1
   alpha-D-glucose 1-phosphate(2-) <-> a debranched limit dextrin + phosphate  (intracellular)
   Genes: MetaCyc_GI54_398_MONOMER

122. MNXR19762_i, EC 3.2.1.33
   beta-D-glucose + a debranched limit dextrin <-> a limit dextrin with short branches + H2O  (intracellular)

123. MNXR63669_i, EC 2.4.1.25
   limit dextrin <-> a limit dextrin with short branches  (intracellular)
   Genes: MetaCyc_GI54_487_MONOMER

124. MNXR62592_i, EC 2.4.1.25
   alpha-maltotriose + glucan <-> D-glucopyranose + glucan  (intracellular)
   Genes: MetaCyc_GI54_487_MONOMER

125. MNXR22483_i, EC 2.4.1.25
   a long-linear glucan + alpha-D-glucose <-> a short glucan  (intracellular)
   Genes: MetaCyc_GI54_487_MONOMER

126. MNXR22480_i, EC 3.2.1.1
   H2O + a long-linear glucan <-> a short glucan  (intracellular)
   Genes: MetaCyc_GI54_387_MONOMER or MetaCyc_GI54_396_MONOMER or MetaCyc_GI54_1333_MONOMER

127. MNXR14470_i, EC 3.2.1.-, 3.2.1.20, 3.2.1.3
   H2O + nigerose <-> 2 alpha-D-glucose  (intracellular)
   Genes: MetaCyc_GI54_36_MONOMER or MetaCyc_GI54_162_MONOMER or MetaCyc_GI54_197_MONOMER or MetaCyc_GI54_515_MONOMER or MetaCyc_GI54_746_MONOMER

128. MNXR63885_i, EC 2.4.1.1
   phosphate + alpha-D-glucose <-> alpha-D-glucose 1-phosphate(2-) + alpha-D-glucose  (intracellular)
   Genes: MetaCyc_GI54_398_MONOMER

129. MNXR63373_i, EC 2.4.1.18
   alpha-D-glucose <-> starch  (intracellular)
   Genes: MetaCyc_GI54_393_MONOMER

130. MNXR22478_i, EC 3.2.1.1
   starch + H2O <-> a large-branched glucan  (intracellular)
   Genes: MetaCyc_GI54_387_MONOMER or MetaCyc_GI54_396_MONOMER or MetaCyc_GI54_1333_MONOMER